AGORA2 Veillonella sp ACP1: Lysine metabolism
Organism: Veillonella sp ACP1
5 reactions and 4 genes.

- LL-2,6-Diaminoheptanedioate + 2-Oxoglutarate ⇌ L-glutamate + H2O + H+ + 2,3,4,5-Tetrahydrodipicolinate in the cytosol. L,L-diaminopimelate aminotransferase (EC 2.6.1.83), encoded by HMPREF1151_RS07785. MetaNetX MNXR33992.
- LL-2,6-Diaminoheptanedioate ⇌ meso-2,6-Diaminoheptanedioate in the cytosol. diaminopimelate epimerase (EC 5.1.1.7), encoded by HMPREF1151_RS06715. MetaNetX MNXR1432.
- meso-2,6-Diaminoheptanedioate + H+ → CO2 + L-lysine in the cytosol. diaminopimelate decarboxylase (EC 4.1.1.20), encoded by HMPREF1151_RS03920. MetaNetX MNXR1430.
- H+ + L-lysine → 1,5-Diaminopentane + CO2 in the cytosol. lysine decarboxylase (EC 4.1.1.18), encoded by HMPREF1151_RS02525. MetaNetX MNXR3346.
- L-2-Amino-6-oxopimelate → H2O + H+ + 2,3,4,5-Tetrahydrodipicolinate in the cytosol. L-2-Amino-6-oxopimelate conversion to 2,3,4,5-Tetrahydrodipicolinate (spontaneous), no gene assigned. MetaNetX MNXR15641.

Genes: HMPREF1151_RS07785, HMPREF1151_RS03920, HMPREF1151_RS06715, HMPREF1151_RS02525